Path2Models BMID000000140972: Peptidoglycan biosynthesis
Organism: Cupriavidus necator (strain ATCC 43291 / DSM 13513 / N-1)
14 reactions and 23 genes.
The model assigns no subsystems; reactions are grouped by the KEGG pathway of their KEGG reaction, so a group may be only a fragment of its pathway. Arrows are two-way because the pipeline did not curate directions.

1. UDP-N-acetylmuramoyl-L-alanyl-D-glutamyl-meso-2,6-diaminoheptanedioate:D-alanyl-D-alanine ligase(ADP-forming), EC 6.3.2.10, 6.3.2.15
   H(+) + UDP-N-acetylmuramoyl-L-alanyl-D-glutamyl-6-carboxy-L-lysyl-D-alanyl-D-alanine + ADP + phosphate <=> UDP-N-acetylmuramoyl-L-alanyl-D-gamma-glutamyl-meso-2,6-diaminoheptanedioate(4-) + ATP + D-alanyl-D-alanine  (intracellular)
   Genes: CNE_RS15705 or MetaCyc_GH0Z_3215_MONOMER
   KEGG R04617

2. D-alanine:D-alanine ligase (ADP-forming), EC 6.3.2.4
   H(+) + D-alanyl-D-alanine + ADP + phosphate <=> 2 D-alanine zwitterion + ATP  (intracellular)
   Genes: CNE_RS15675 or MetaCyc_GH0Z_3209_MONOMER
   KEGG R01150

3. UDP-N-acetylmuramoyl-L-alanyl-D-glutamyl-L-lysine:alanyl-D-alanine ligase (ADP-forming), EC 6.3.2.10
   H(+) + ADP + UDP-N-acetyl-alpha-D-muramoyl-L-alanyl-gamma-D-glutamyl-L-lysyl-D-alanyl-D-alanine + phosphate <=> ATP + D-alanyl-D-alanine + UDP-N-acetylmuramoyl-L-alanyl-D-gamma-glutamyl-L-lysine(3-)  (intracellular)
   Genes: CNE_RS15705
   KEGG R04573

4. UDP-N-acetylmuramoyl-L-alanyl-D-glutamate:(L)-meso-2,6-diaminoheptanedioate gamma-ligase (ADP-forming), EC 6.3.2.13
   H(+) + UDP-N-acetylmuramoyl-L-alanyl-D-gamma-glutamyl-meso-2,6-diaminoheptanedioate(4-) + ADP + phosphate <=> ATP + meso-2,6-diaminopimelic acid dizwitterion + UDP-N-acetylmuramoyl-L-alanyl-D-glutamate(4-)  (intracellular)
   Genes: CNE_RS15710 or MetaCyc_GH0Z_3216_MONOMER
   KEGG R02788

5. UDP-N-acetylmuramoyl-L-alanine:D-glutamate ligase(ADP-forming), EC 6.3.2.9
   H(+) + ADP + phosphate + UDP-N-acetylmuramoyl-L-alanyl-D-glutamate(4-) <=> UDP-N-acetylmuramoyl-L-alaninate(3-) + ATP + D-glutamate  (intracellular)
   Genes: murD or MetaCyc_GH0Z_3213_MONOMER
   KEGG R02783

6. UDP-N-acetylmuramate:L-alanine ligase (ADP-forming), EC 6.3.2.8
   H(+) + UDP-N-acetylmuramoyl-L-alaninate(3-) + ADP + phosphate <=> ATP + L-alanine zwitterion + UDP-N-acetyl-alpha-D-muramate  (intracellular)
   Genes: murC or MetaCyc_GH0Z_3124_MONOMER or MetaCyc_GH0Z_3210_MONOMER
   KEGG R03193

7. UDP-N-acetylmuramate:NADP+ oxidoreductase, EC 1.1.1.158
   H(+) + NADH(2-) + UDP-N-acetyl-3-O-(1-carboxylatovinyl)-alpha-D-glucosamine <=> UDP-N-acetyl-alpha-D-muramate + NAD(+)  (intracellular)
   Genes: murB or murB
   KEGG R03191

8. UDP-N-acetylmuramate:NADP+ oxidoreductase, EC 1.1.1.158
   H(+) + UDP-N-acetyl-3-O-(1-carboxylatovinyl)-alpha-D-glucosamine + NADPH <=> NADP(+) + UDP-N-acetyl-alpha-D-muramate  (intracellular)
   Genes: murB or murB or MetaCyc_GH0Z_6479_MONOMER or MetaCyc_GH0Z_3017_MONOMER
   KEGG R03192

9. undecaprenyl-diphosphate phosphohydrolase, EC 3.6.1.27
   H2O + Undecaprenyl diphosphate <=> H(+) + ditrans,octacis-undecaprenyl phosphate + phosphate  (intracellular)
   Genes: CNE_RS13695 or MetaCyc_GH0Z_2809_MONOMER
   KEGG R05627

10. UDPMurAc(oyl-L-Ala-D-gamma-Glu-L-Lys-D-Ala-D-Ala):undecaprenyl-phosphate phospho-N-acetylmuramoyl-pentapeptide-transferase, EC 2.7.8.13
   undecaprenyldiphosphonato-N-acetylmuramoyl-L-alanyl-D-gamma-glutamyl-L-lysyl-D-alanyl-D-alanine + UMP(2-) <=> UDP-N-acetyl-alpha-D-muramoyl-L-alanyl-gamma-D-glutamyl-L-lysyl-D-alanyl-D-alanine + ditrans,octacis-undecaprenyl phosphate  (intracellular)
   Genes: mraY
   KEGG R05629

11. UDP-N-acetylmuramoyl-L-alanyl-gamma-D-glutamyl-meso-2,6-diaminopimeloyl-D-alanyl-D-alanine:undecaprenyl-phosphate phospho-N-acetylmuramoyl-pentapeptide-transferase, EC 2.7.8.13
   UDP-N-acetylmuramoyl-L-alanyl-D-glutamyl-6-carboxy-L-lysyl-D-alanyl-D-alanine + ditrans,octacis-undecaprenyl phosphate <=> N-acetylmuramoyl-L-alanyl-D-glutamyl-meso-2,6-diaminopimelyl-D-alanyl-D-alanine-diphosphoundecaprenol + UMP(2-)  (intracellular)
   Genes: mraY or MetaCyc_GH0Z_3214_MONOMER
   KEGG R05630

12. UDP-N-acetyl-D-glucosamine:undecaprenyl-diphospho-N-acetylmuramoyl-L-alanyl-gamma-D-glutamyl-meso-2,6-diaminopimeloyl-D-alanyl-D-alanine 4-beta-N-acetylglucosaminlytransferase, EC 2.4.1.227
   H(+) + N-acetylmuramoyl-L-alanyl-D-glutamyl-meso-2,6-diaminopimelyl-D-alanyl-D-alanine-diphosphoundecaprenyl-N-acetylglucosamine + UDP <=> N-acetylmuramoyl-L-alanyl-D-glutamyl-meso-2,6-diaminopimelyl-D-alanyl-D-alanine-diphosphoundecaprenol + UDP-N-acetyl-alpha-D-glucosamine(2-)  (intracellular)
   Genes: murG or MetaCyc_GH0Z_814_MONOMER or MetaCyc_GH0Z_3211_MONOMER
   KEGG R05032, R06174

13. Phosphoenolpyruvate:UDP-N-acetyl-D-glucosamine 1-carboxyvinyl-transferase, EC 2.5.1.7
   UDP-N-acetyl-alpha-D-glucosamine(2-) + phosphoenolpyruvate <=> UDP-N-acetyl-3-O-(1-carboxylatovinyl)-alpha-D-glucosamine + phosphate  (intracellular)
   Genes: murA or MetaCyc_GH0Z_3359_MONOMER
   KEGG R00660

14. UDP-N-acetyl-D-glucosamine:N-acetyl-alpha-D-muramyl(oyl-L-Ala-gamma-D-Glu-L-Lys-D-Ala-D-Ala)-diphosphoundecaprenol 4-beta-N-acetylglucosaminlytransferase, EC 2.4.1.227
   H(+) + undecaprenyldiphosphonato-N-acetyl-(N-acetylglucosaminyl)muramoyl-L-alanyl-gamma-D-glutamyl-L-lysyl-D-alanyl-D-alanine + UDP <=> undecaprenyldiphosphonato-N-acetylmuramoyl-L-alanyl-D-gamma-glutamyl-L-lysyl-D-alanyl-D-alanine + UDP-N-acetyl-alpha-D-glucosamine(2-)  (intracellular)
   Genes: murG or MetaCyc_GH0Z_3211_MONOMER
   KEGG R05662, R06173

Genes: CNE_RS15705, MetaCyc_GH0Z_3215_MONOMER, CNE_RS15710, MetaCyc_GH0Z_3216_MONOMER, murC, MetaCyc_GH0Z_3124_MONOMER, MetaCyc_GH0Z_3210_MONOMER, murD, MetaCyc_GH0Z_3213_MONOMER, CNE_RS15675, MetaCyc_GH0Z_3209_MONOMER, murA, MetaCyc_GH0Z_3359_MONOMER, murB, MetaCyc_GH0Z_6479_MONOMER, MetaCyc_GH0Z_3017_MONOMER, CNE_RS13695, MetaCyc_GH0Z_2809_MONOMER, murG, MetaCyc_GH0Z_3211_MONOMER, mraY, MetaCyc_GH0Z_3214_MONOMER, MetaCyc_GH0Z_814_MONOMER